Pathway: Microbial metabolism in diverse environments - Methylomonas sp. UP202 (part 2 of 2)
KEGG pathway meup01120
Organism: Methylomonas sp. UP202 (Prokaryotes > Bacteria > other Gammaproteobacteria > Methylomonas)
The steps and any description are KEGG's general ones. This genome's genes are matched to them by orthology.
Only part of this genome's gene assignments is listed here.

Further reactions
- Thiosulfate <=> Sulfate. Thiosulfate + 5 H2O + 8 Ferricytochrome c <=> 2 Sulfate + 8 Ferrocytochrome c + 10 H+ (R10151). Catalysed by sulfur-oxidizing protein SoxZ: soxZ (QC632_14020).
- Hydrogen sulfide <=> Sulfur. Hydrogen sulfide + 2 Ferricytochrome c <=> Sulfur + 2 Ferrocytochrome c + 2 H+ (R09499, EC 1.8.2.3). Catalysed by sulfide dehydrogenase [flavocytochrome c] flavoprotein chain: QC632_08685.
- (Z)-But-2-ene-1,2,3-tricarboxylate <=> (2S,3R)-3-Hydroxybutane-1,2,3-tricarboxylate. (2S,3R)-3-Hydroxybutane-1,2,3-tricarboxylate <=> (Z)-But-2-ene-1,2,3-tricarboxylate + H2O (R04425, EC 4.2.1.99). Catalysed by aconitate hydratase 2 / 2-methylisocitrate dehydratase: acnB.
- Acetylene <=> Ethylene. Acetylene + Reduced ferredoxin + 2 H+ + ATP + H2O <=> Ethylene + Oxidized ferredoxin + ADP + Orthophosphate (R05496, EC 1.18.6.1). Catalysed by nitrogenase molybdenum-iron protein alpha chain: nifD (QC632_04335); nitrogenase iron protein NifH: nifH (QC632_04330); nitrogenase molybdenum-iron protein beta chain: nifK (QC632_04340).
- Glycolate <=> Glyoxylate. Glycolate + Oxygen <=> Glyoxylate + Hydrogen peroxide (R00475, EC 1.1.3.15). Catalysed by glycolate dehydrogenase FAD-linked subunit: QC632_10425; glycolate dehydrogenase FAD-binding subunit: glcE (QC632_10420); glycolate dehydrogenase iron-sulfur subunit: glcF (QC632_10415), QC632_19680.
- Glycolate <=> Glyoxylate. Glycolate + Acceptor <=> Glyoxylate + Reduced acceptor (R00476, EC 1.1.99.14). Catalysed by glycolate dehydrogenase FAD-linked subunit: QC632_10425; glycolate dehydrogenase FAD-binding subunit: glcE; glycolate dehydrogenase iron-sulfur subunit: glcF, QC632_19680.
- Pyruvate <=> Phosphoenolpyruvate. ATP + Pyruvate <=> ADP + Phosphoenolpyruvate (R00200, EC 2.7.1.40). Catalysed by pyruvate kinase: pyk (QC632_17835).
- Pyruvate <=> Acetyl-CoA. Pyruvate + CoA + NAD+ <=> Acetyl-CoA + CO2 + NADH + H+ (R00209, EC 1.2.1.104). Catalysed by pyruvate dehydrogenase E1 component: aceE (QC632_00775); dihydrolipoyl dehydrogenase: lpdA (QC632_00450); pyruvate dehydrogenase E2 component (dihydrolipoyllysine-residue acetyltransferase): aceF (QC632_00770).
- L-Glutamate <=> L-Glutamine. 2 L-Glutamate + NADP+ <=> L-Glutamine + 2-Oxoglutarate + NADPH + H+ (R00114, EC 1.4.1.13). Catalysed by glutamate synthase (NADPH) large chain: QC632_13860.
- 2-Oxoglutarate <=> Succinyl-CoA. 2-Oxoglutarate + CoA + NAD+ <=> Succinyl-CoA + CO2 + NADH + H+ (R08549, EC 1.2.1.105). Catalysed by 2-oxoglutarate dehydrogenase E1 component: QC632_11435; dihydrolipoyl dehydrogenase: lpdA; 2-oxoglutarate dehydrogenase E2 component (dihydrolipoamide succinyltransferase): odhB (QC632_11430).
- L-Glutamate <=> L-Glutamyl-tRNA(Glu). tRNA(Glu) + L-Glutamate + ATP <=> L-Glutamyl-tRNA(Glu) + Diphosphate + AMP (R05578, EC 6.1.1.17). Catalysed by glutamyl-tRNA synthetase: gltX (QC632_10150).
- L-Glutamyl-tRNA(Glu) <=> (S)-4-Amino-5-oxopentanoate. L-Glutamyl-tRNA(Glu) + NADPH + H+ <=> (S)-4-Amino-5-oxopentanoate + tRNA(Glu) + NADP+ (R04109, EC 1.2.1.70). Catalysed by glutamyl-tRNA reductase: hemA (QC632_03475).
- (S)-4-Amino-5-oxopentanoate <=> 5-Aminolevulinate. 5-Aminolevulinate <=> (S)-4-Amino-5-oxopentanoate (R02272, EC 5.4.3.8). Catalysed by glutamate-1-semialdehyde 2,1-aminomutase: hemL (QC632_24470).
- 5-Aminolevulinate <=> Porphobilinogen. 2 5-Aminolevulinate <=> Porphobilinogen + 2 H2O (R00036, EC 4.2.1.24). Catalysed by porphobilinogen synthase: hemB (QC632_02070).
- Porphobilinogen <=> Hydroxymethylbilane. 4 Porphobilinogen + H2O <=> Hydroxymethylbilane + 4 Ammonia (R00084, EC 2.5.1.61). Catalysed by hydroxymethylbilane synthase: hemC (QC632_21830).
- Hydroxymethylbilane <=> Uroporphyrinogen III. Hydroxymethylbilane <=> Uroporphyrinogen III + H2O (R03165, EC 4.2.1.75). Catalysed by uroporphyrinogen-III synthase: QC632_21825; uroporphyrinogen III methyltransferase / synthase: QC632_21820.
- Uroporphyrinogen III <=> Precorrin 2. 2 S-Adenosyl-L-methionine + Uroporphyrinogen III <=> 2 S-Adenosyl-L-homocysteine + Precorrin 2 (R03194, EC 2.1.1.107). Catalysed by uroporphyrin-III C-methyltransferase / precorrin-2 dehydrogenase / sirohydrochlorin ferrochelatase: cysG (QC632_15230); uroporphyrinogen III methyltransferase / synthase: QC632_21820.
- Precorrin 2 <=> Sirohydrochlorin. Precorrin 2 + NAD+ <=> Sirohydrochlorin + NADH + H+ (R03947, EC 1.3.1.76). Catalysed by uroporphyrin-III C-methyltransferase / precorrin-2 dehydrogenase / sirohydrochlorin ferrochelatase: cysG.
- Isocitrate <=> 2-Oxoglutarate. Isocitrate + NAD+ <=> 2-Oxoglutarate + CO2 + NADH + H+ (R00709, EC 1.1.1.41). Catalysed by isocitrate dehydrogenase (NAD+): QC632_11230.
- 3-Phospho-D-glycerate <=> 3-Phosphonooxypyruvate. 3-Phospho-D-glycerate + NAD+ <=> 3-Phosphonooxypyruvate + NADH + H+ (R01513, EC 1.1.1.95). Catalysed by D-3-phosphoglycerate dehydrogenase / 2-oxoglutarate reductase: serA (QC632_20335).
- D-Fructose 6-phosphate <=> D-Erythrose 4-phosphate. D-Fructose 6-phosphate + Orthophosphate <=> Acetyl phosphate + D-Erythrose 4-phosphate + H2O (R00761, EC 4.1.2.22). Catalysed by xylulose-5-phosphate/fructose-6-phosphate phosphoketolase: QC632_03155.
- D-Fructose 6-phosphate <=> D-Fructose 1,6-bisphosphate. Diphosphate + D-Fructose 6-phosphate <=> Orthophosphate + D-Fructose 1,6-bisphosphate (R00764, EC 2.7.1.90). Catalysed by diphosphate-dependent phosphofructokinase: QC632_02560.
- D-Ribose 5-phosphate <=> 5-Phospho-alpha-D-ribose 1-diphosphate. ATP + D-Ribose 5-phosphate <=> AMP + 5-Phospho-alpha-D-ribose 1-diphosphate (R01049, EC 2.7.6.1). Catalysed by ribose-phosphate pyrophosphokinase: QC632_03500.
- Glutaconyl-1-CoA <=> Crotonoyl-CoA. Glutaconyl-1-CoA <=> Crotonoyl-CoA + CO2 (R03028, EC 1.3.8.6, 7.2.4.5). Catalysed by carboxybiotin decarboxylase: QC632_11990.
- D-Lysine <=> 6-Amino-2-oxohexanoate. D-Lysine + 2-Oxo acid <=> 6-Amino-2-oxohexanoate + D-Amino acid (R02851, EC 2.6.1.21). Catalysed by D-alanine transaminase: QC632_19655.
- L-Serine <=> O-Acetyl-L-serine. L-Serine + Acetyl-CoA <=> O-Acetyl-L-serine + CoA (R00586, EC 2.3.1.30). Catalysed by serine O-acetyltransferase: cysE (QC632_02665), QC632_10665, cysE (QC632_19255).
- Hydrogen sulfide + O-Acetyl-L-serine <=> Acetate + L-Cysteine. O-Acetyl-L-serine + Hydrogen sulfide <=> L-Cysteine + Acetate (R00897, EC 2.5.1.47). Catalysed by cysteine synthase: cysK (QC632_09375), cysK (QC632_10660), cysK (QC632_14155).
- L-Serine <=> 5,10-Methylenetetrahydromethanopterin. L-Serine + 5,6,7,8-Tetrahydromethanopterin <=> 5,10-Methylenetetrahydromethanopterin + Glycine + H2O (R09099, EC 2.1.2.1). Catalysed by glycine hydroxymethyltransferase: glyA.
- 5,10-Methylenetetrahydromethanopterin <=> 5,10-Methenyltetrahydromethanopterin. 5,10-Methylenetetrahydromethanopterin + NADP+ <=> 5,10-Methenyltetrahydromethanopterin + NADPH (R08059, EC 1.5.1.-). Catalysed by methylenetetrahydrofolate/methylenetetrahydromethanopterin dehydrogenase (NADP+): QC632_10020; methylene-tetrahydromethanopterin dehydrogenase: QC632_19270.
- 2-Phospho-D-glycerate <=> 3-Phospho-D-glycerate (R01518, EC 5.4.2.12). Catalysed by 2,3-bisphosphoglycerate-independent phosphoglycerate mutase: gpmI (QC632_06895).
- alpha-D-Glucose 6-phosphate <=> beta-D-Fructose 6-phosphate (R02740, EC 5.3.1.9). Catalysed by glucose-6-phosphate isomerase: pgi.
- 4-Hydroxybenzoate <=> Phenol. 4-Hydroxybenzoate <=> Phenol + CO2 (R01238, EC 4.1.1.61). Catalysed by flavin prenyltransferase: QC632_21635.
- Formate <=> CO2. Formate + NAD+ <=> H+ + CO2 + NADH (R00519, EC 1.17.1.9). Catalysed by formate dehydrogenase major subunit: fdhF (QC632_06365), fdhF (QC632_19415); formate dehydrogenase subunit delta: QC632_06370, QC632_19425.
- Formylmethanofuran <=> Formate. Formylmethanofuran + H2O <=> Formate + Methanofuran (R08060, EC 1.2.7.12). Catalysed by formylmethanofuran dehydrogenase subunit A: QC632_06010, QC632_17040; formylmethanofuran dehydrogenase subunit B: QC632_06015; formylmethanofuran dehydrogenase subunit C: QC632_06000.
- Formaldehyde <=> 5,10-Methylenetetrahydromethanopterin. 5,6,7,8-Tetrahydromethanopterin + Formaldehyde <=> 5,10-Methylenetetrahydromethanopterin + H2O (R08058, EC 4.2.1.147). Catalysed by 5,6,7,8-tetrahydromethanopterin hydro-lyase: fae (QC632_01105), fae (QC632_16090), fae (QC632_21330).
- L-Aspartate 4-semialdehyde <=> (2S,4S)-4-Hydroxy-2,3,4,5-tetrahydrodipicolinate. L-Aspartate 4-semialdehyde + Pyruvate <=> (2S,4S)-4-Hydroxy-2,3,4,5-tetrahydrodipicolinate + H2O (R10147, EC 4.3.3.7). Catalysed by 4-hydroxy-tetrahydrodipicolinate synthase: dapA (QC632_11870).
- Urea <=> HCO3- + Ammonia. Urea + 2 H2O <=> HCO3- + 2 Ammonia (R13420, EC 3.5.1.5). Catalysed by urease subunit alpha: ureC (QC632_04495); urease subunit beta: QC632_04500; urease subunit gamma: ureA (QC632_04505).
- Ammonia <=> L-Glutamine. ATP + L-Glutamate + Ammonia <=> ADP + Orthophosphate + L-Glutamine (R00253, EC 6.3.1.2). Catalysed by glutamine synthetase: glnA (QC632_16175).
- Acrylic acid <=> Acrylamide. Acrylic acid + Ammonia <=> Acrylamide + H2O (R05551, EC 3.5.1.4). Catalysed by amidase: QC632_13085.
- Hydrogen sulfide <=> Polysulfide. n Hydrogen sulfide + n Quinone <=> Polysulfide + n Hydroquinone (R10152, EC 1.8.5.4). Catalysed by sulfide:quinone oxidoreductase: QC632_05080.
- Methanethiol <=> Hydrogen sulfide. Methanethiol + Oxygen + H2O <=> Hydrogen sulfide + Formaldehyde + Hydrogen peroxide (R01851, EC 1.8.3.4). Catalysed by methanethiol oxidase: QC632_21365.
- Nitrogen <=> Ammonia. 16 ATP + Nitrogen + 8 Reduced ferredoxin + 8 H+ + 16 H2O <=> 16 Orthophosphate + 16 ADP + 8 Oxidized ferredoxin + 2 Ammonia + Hydrogen (R05185, EC 1.18.6.1). Catalysed by nitrogenase molybdenum-iron protein alpha chain: nifD; nitrogenase iron protein NifH: nifH; nitrogenase molybdenum-iron protein beta chain: nifK.
- Thiosulfate <=> Sulfite. Thiosulfate + Cyanide ion <=> Sulfite + Thiocyanate (R01931, EC 2.8.1.1). Catalysed by thiosulfate/3-mercaptopyruvate sulfurtransferase: QC632_07315; thiosulfate sulfurtransferase: QC632_04910.
- D-Glucose 1-phosphate <=> UDP-glucose. UTP + D-Glucose 1-phosphate <=> Diphosphate + UDP-glucose (R00289, EC 2.7.7.9). Catalysed by UTP--glucose-1-phosphate uridylyltransferase: galU (QC632_09145).
- UDP-glucose <=> UDP-glucuronate. UDP-glucose + H2O + 2 NAD+ <=> UDP-glucuronate + 2 NADH + 2 H+ (R00286, EC 1.1.1.22). Catalysed by UDPglucose 6-dehydrogenase: QC632_23130.
- O-Phospho-L-serine <=> L-Serine. O-Phospho-L-serine + H2O <=> L-Serine + Orthophosphate (R00582, EC 3.1.3.3). Catalysed by phosphoserine phosphatase: QC632_20330.
- Ethanol <=> Acetaldehyde. Ethanol + NADP+ <=> Acetaldehyde + NADPH + H+ (R00746, EC 1.1.1.2). Catalysed by alcohol dehydrogenase (NADP+): QC632_23065.
- Ethanol <=> Acetaldehyde. Ethanol + NAD+ <=> Acetaldehyde + NADH + H+ (R00754, EC 1.1.1.1). Catalysed by alcohol dehydrogenase, propanol-preferring: QC632_21925.
- D-Fructose 1-phosphate <=> Glycerone phosphate. D-Fructose 1-phosphate <=> Glycerone phosphate + D-Glyceraldehyde (R02568, EC 4.1.2.13). Catalysed by fructose-bisphosphate aldolase, class II: fbaA, fba.
- D-Glucono-1,5-lactone <=> D-Gluconic acid. D-Glucono-1,5-lactone + H2O <=> D-Gluconic acid (R01519, EC 3.1.1.17). Catalysed by gluconolactonase: QC632_07545.
- beta-D-Glucose <=> beta-D-Glucose 6-phosphate. ATP + beta-D-Glucose <=> ADP + beta-D-Glucose 6-phosphate (R01600, EC 2.7.1.2). Catalysed by glucokinase: glk (QC632_21405).
- alpha-D-Glucose <=> alpha-D-Glucose 6-phosphate. ATP + alpha-D-Glucose <=> ADP + alpha-D-Glucose 6-phosphate (R01786, EC 2.7.1.2). Catalysed by glucokinase: glk.
- D-Glucose 1-phosphate <=> alpha-D-Glucose 6-phosphate (R00959, EC 5.4.2.2). Catalysed by phosphoglucomutase: QC632_00740; phosphomannomutase / phosphoglucomutase: QC632_05840.
- Butanoyl-CoA <=> Crotonoyl-CoA. Butanoyl-CoA + NAD+ <=> Crotonoyl-CoA + NADH + H+ (R01171, EC 1.3.1.44). Catalysed by enoyl-[acyl-carrier protein] reductase / trans-2-enoyl-CoA reductase (NAD+): QC632_19485.
- Benzoyl phosphate <=> Benzoate. Benzoyl phosphate + H2O <=> Benzoate + Orthophosphate (R01421, EC 3.6.1.7). Catalysed by acylphosphatase: yccX (QC632_22220).
- O-Phospho-L-homoserine <=> L-Threonine. O-Phospho-L-homoserine + H2O <=> L-Threonine + Orthophosphate (R01466, EC 4.2.3.1). Catalysed by threonine synthase: thrC (QC632_11890).
- L-Threonine <=> Glycine. L-Threonine <=> Glycine + Acetaldehyde (R00751, EC 4.1.2.48). Catalysed by threonine aldolase: QC632_24265.
- L-Homoserine <=> L-Aspartate 4-semialdehyde. L-Homoserine + NAD+ <=> L-Aspartate 4-semialdehyde + NADH + H+ (R01773, EC 1.1.1.3). Catalysed by homoserine dehydrogenase: QC632_11895.
- L-Homoserine <=> L-Aspartate 4-semialdehyde. L-Homoserine + NADP+ <=> L-Aspartate 4-semialdehyde + NADPH + H+ (R01775, EC 1.1.1.3). Catalysed by homoserine dehydrogenase: QC632_11895.
- L-Homoserine <=> O-Succinyl-L-homoserine. Succinyl-CoA + L-Homoserine <=> CoA + O-Succinyl-L-homoserine (R01777, EC 2.3.1.46). Catalysed by homoserine O-succinyltransferase/O-acetyltransferase: QC632_05180.
- epsilon-Caprolactone <=> 6-Hydroxyhexanoic acid. epsilon-Caprolactone + H2O <=> 6-Hydroxyhexanoic acid (R03751, EC 3.1.1.17). Catalysed by gluconolactonase: QC632_07545.
- N-Succinyl-LL-2,6-diaminoheptanedioate <=> LL-2,6-Diaminoheptanedioate. N-Succinyl-LL-2,6-diaminoheptanedioate + H2O <=> Succinate + LL-2,6-Diaminoheptanedioate (R02734, EC 3.5.1.18). Catalysed by succinyl-diaminopimelate desuccinylase: dapE (QC632_05885).
- LL-2,6-Diaminoheptanedioate <=> meso-2,6-Diaminoheptanedioate (R02735, EC 5.1.1.7). Catalysed by diaminopimelate epimerase: dapF (QC632_01755).
- meso-2,6-Diaminoheptanedioate <=> L-Lysine. meso-2,6-Diaminoheptanedioate <=> L-Lysine + CO2 (R00451, EC 4.1.1.20). Catalysed by diaminopimelate decarboxylase: lysA (QC632_01750).
- O-Phospho-L-serine <=> 3-Phosphonooxypyruvate. O-Phospho-L-serine + 2-Oxoglutarate <=> 3-Phosphonooxypyruvate + L-Glutamate (R04173, EC 2.6.1.52). Catalysed by phosphoserine aminotransferase: serC (QC632_11355).
- 2,3,4,5-Tetrahydrodipicolinate <=> (2S,4S)-4-Hydroxy-2,3,4,5-tetrahydrodipicolinate. 2,3,4,5-Tetrahydrodipicolinate + NAD+ + H2O <=> (2S,4S)-4-Hydroxy-2,3,4,5-tetrahydrodipicolinate + NADH + H+ (R04198, EC 1.17.1.8). Catalysed by 4-hydroxy-tetrahydrodipicolinate reductase: dapB (QC632_04875).
- 2,3,4,5-Tetrahydrodipicolinate <=> (2S,4S)-4-Hydroxy-2,3,4,5-tetrahydrodipicolinate. 2,3,4,5-Tetrahydrodipicolinate + NADP+ + H2O <=> (2S,4S)-4-Hydroxy-2,3,4,5-tetrahydrodipicolinate + NADPH + H+ (R04199, EC 1.17.1.8). Catalysed by 4-hydroxy-tetrahydrodipicolinate reductase: dapB.
- 2,3,4,5-Tetrahydrodipicolinate <=> N-Succinyl-2-L-amino-6-oxoheptanedioate. Succinyl-CoA + 2,3,4,5-Tetrahydrodipicolinate + H2O <=> CoA + N-Succinyl-2-L-amino-6-oxoheptanedioate (R04365, EC 2.3.1.117). Catalysed by 2,3,4,5-tetrahydropyridine-2,6-dicarboxylate N-succinyltransferase: dapD (QC632_05915).
- N-Succinyl-LL-2,6-diaminoheptanedioate <=> N-Succinyl-2-L-amino-6-oxoheptanedioate. N-Succinyl-LL-2,6-diaminoheptanedioate + 2-Oxoglutarate <=> N-Succinyl-2-L-amino-6-oxoheptanedioate + L-Glutamate (R04475, EC 2.6.1.17). Catalysed by acetylornithine/N-succinyldiaminopimelate aminotransferase: QC632_16020; N-succinyldiaminopimelate aminotransferase: dapC (QC632_05920).
- Chloroacetic acid <=> Glycolate. Chloroacetic acid + H2O <=> Glycolate + Hydrochloric acid (R05287, EC 3.8.1.2). Catalysed by 2-haloacid dehalogenase: QC632_07825.
- 2-Chloroethanol <=> Chloroacetaldehyde. 2-Chloroethanol + 2 Ferricytochrome cL <=> Chloroacetaldehyde + 2 Ferrocytochrome cL + 2 H+ (R09128, EC 1.1.2.7). Catalysed by methanol dehydrogenase (cytochrome c) subunit 1: QC632_14615; methanol dehydrogenase (cytochrome c) subunit 2: QC632_14600.
- trans-3-Chloro-2-propene-1-ol <=> trans-3-Chloroallyl aldehyde. trans-3-Chloro-2-propene-1-ol + NAD+ <=> trans-3-Chloroallyl aldehyde + NADH + H+ (R05233, EC 1.1.1.1). Catalysed by alcohol dehydrogenase, propanol-preferring: QC632_21925.
- cis-3-Chloro-2-propene-1-ol <=> cis-3-Chloroallyl aldehyde. cis-3-Chloro-2-propene-1-ol + NAD+ <=> cis-3-Chloroallyl aldehyde + NADH + H+ (R05234, EC 1.1.1.1). Catalysed by alcohol dehydrogenase, propanol-preferring: QC632_21925.
- 1-Hydroxymethylnaphthalene <=> 1-Naphthaldehyde. 1-Hydroxymethylnaphthalene + NAD+ <=> 1-Naphthaldehyde + NADH + H+ (R06917, EC 1.1.1.1). Catalysed by alcohol dehydrogenase, propanol-preferring: QC632_21925.
- (2-Naphthyl)methanol <=> 2-Naphthaldehyde. (2-Naphthyl)methanol + NAD+ <=> 2-Naphthaldehyde + NADH + H+ (R06927, EC 1.1.1.1). Catalysed by alcohol dehydrogenase, propanol-preferring: QC632_21925.
- 2-Phenylacetamide <=> Phenylacetic acid. 2-Phenylacetamide + H2O <=> Phenylacetic acid + Ammonia (R02540, EC 3.5.1.4). Catalysed by amidase: QC632_13085.
- Benzamide <=> Benzoate. Benzamide + H2O <=> Benzoate + Ammonia (R05590, EC 3.5.1.4). Catalysed by amidase: QC632_13085.
- Trinitrotoluene <=> 4-Hydroxylamino-2,6-dinitrotoluene. Trinitrotoluene + 2 NADPH + 2 H+ <=> 4-Hydroxylamino-2,6-dinitrotoluene + 2 NADP+ + H2O (R08014, EC 1.-.-.-). Catalysed by N-ethylmaleimide reductase: QC632_16265.
- 2,4-Diamino-6-nitrotoluene <=> 2,4-Diamino-6-hydroxylaminotoluene (R08034, EC 1.12.99.6). Catalysed by hydrogenase large subunit: QC632_15145; hydrogenase small subunit: QC632_15140; uptake hydrogenase small subunit: QC632_14920; uptake hydrogenase large subunit: QC632_14915.
- Trinitrotoluene <=> 4-Hydroxylamino-2,6-dinitrotoluene. Trinitrotoluene + 2 NADH + 2 H+ <=> 4-Hydroxylamino-2,6-dinitrotoluene + 2 NAD+ + H2O (R08017, EC 1.-.-.-). Catalysed by N-ethylmaleimide reductase: QC632_16265.
- Trinitrotoluene <=> 2-Hydroxylamino-4,6-dinitrotoluene. Trinitrotoluene + 2 NADH + 2 H+ <=> 2-Hydroxylamino-4,6-dinitrotoluene + 2 NAD+ + H2O (R08042, EC 1.-.-.-). Catalysed by N-ethylmaleimide reductase: QC632_16265.
- Ethanol <=> Acetaldehyde. Ethanol + 2 Ferricytochrome cL <=> Acetaldehyde + 2 Ferrocytochrome cL + 2 H+ (R09127, EC 1.1.2.7). Catalysed by methanol dehydrogenase (cytochrome c) subunit 1: QC632_14615; methanol dehydrogenase (cytochrome c) subunit 2: QC632_14600.

Other genes on the map
- QC632_14570: MxaK protein [K16258]

Modules complete in this genome
- Pentose phosphate pathway, non-oxidative phase, fructose-6P => ribose-5P (M00007)
- Entner-Doudoroff pathway, glucose-6P => glyceraldehyde-3P + pyruvate (M00008)
- Assimilatory sulfate reduction, sulfate => H2S (M00176)
- Phosphate acetyltransferase-acetate kinase pathway, acetyl-CoA => acetate (M00579)
- Pentose phosphate pathway, archaea, fructose-6P => ribose-5P (M00580)
- Methane oxidation, methanotroph, methane => formaldehyde (M00174)
- CAM (Crassulacean acid metabolism), dark (M00168)
- Nitrogen fixation, nitrogen => ammonia (M00175)
